One subsystem of Gut microbiome atlas model msp_0999, a genome-scale metabolic model of Collinsella stercoris (metagenomic species pangenome msp_0999): 9 reactions.
The model file names no subsystems; reactions are grouped by the subsystem or pathway that their identifiers have in BiGG, VMH, KEGG or MetaCyc, so a group may be only a fragment of its pathway.

- ATP + PRPP => PPi + Phosphoribosyl-ATP in the cytosol. 1-(5-Phospho-D-ribosyl)-ATP:pyrophosphate phosphoribosyl-transferase (EC 2.4.2.17), no gene assigned.
- H2O + Phosphoribosyl-ATP => PPi + Phosphoribosyl-AMP in the cytosol. Phosphoribosyl-ATP pyrophosphohydrolase (EC 3.6.1.31), no gene assigned.
- H2O + Phosphoribosyl-AMP <=> phosphoribosylformiminoaicar-phosphate in the cytosol. 1-(5-phospho-D-ribosyl)-AMP 1,6-hydrolase (EC 3.5.4.19), no gene assigned.
- phosphoribosylformiminoaicar-phosphate <=> phosphoribulosylformimino-AICAR-phosphate in the cytosol. N-(5'-Phospho-D-ribosylformimino)-5-amino-1- (EC 5.3.1.16), no gene assigned.
- L-Glutamine + phosphoribulosylformimino-AICAR-phosphate => L-Glutamate + H+ + D-erythro-imidazol-glycerol-phosphate + AICAR in the cytosol. Imidazole-glycerol-3-phosphate synthase (EC 2.4.2.-, 4.1.3.-, 4.3.2.10), no gene assigned.
- 2-Oxoglutarate + L-histidinol-phosphate <=> L-Glutamate + imidazole acetol-phosphate in the cytosol. 5-Amino-2-oxopentanoate:2-oxoglutarate aminotransferase (EC 2.6.1.9), no gene assigned.
- D-erythro-imidazol-glycerol-phosphate => H2O + imidazole acetol-phosphate in the cytosol. D-erythro-1-(Imidazol-4-yl)glycerol 3-phosphate hydro-lyase (EC 4.2.1.19), no gene assigned.
- H2O + 4-Imidazolone-5-propanoate => N-Formimino-L-glutamate in the cytosol. 4-imidazolone-5-propanoate amidohydrolase (EC 3.5.2.7), no gene assigned.
- H2O + L-histidinol-phosphate => Phosphate + H+ + L-Histidinol in the cytosol. L-Histidinol-phosphate phosphohydrolase (EC 3.1.3.15), no gene assigned.

Subsystem: Histidine metabolism